bin6.mdl (vicru93/Community-scale-metabolic-modelling-in-AD): Glycine, serine and threonine metabolism
Organism: an organism or community that the file does not name
16 reactions and 32 genes.
The model file names no subsystems; reactions are grouped by the subsystem or pathway that their identifiers have in BiGG, VMH, KEGG or MetaCyc, so a group may be only a fragment of its pathway.

reaction | equation | compartment | EC | gene rule | PMID
ATP:L-aspartate 4-phosphotransferase | ATP + L-Aspartate ⇌ ADP + 4-Phospho-L-aspartate | cytosol | 2.7.2.4 | bin6_SPAdes_re-assembly_contigs.fa_assembly.RAST.CDS.1643 and bin6_SPAdes_re-assembly_contigs.fa_assembly.RAST.CDS.1643_mRNA | -
L-Aspartate-4-semialdehyde:NADP+ oxidoreductase (phosphorylating) | NADPH + H+ + 4-Phospho-L-aspartate → NADP + Phosphate + L-Aspartate4-semialdehyde | cytosol | 1.2.1.11 | bin6_SPAdes_re-assembly_contigs.fa_assembly.RAST.CDS.1447_mRNA and bin6_SPAdes_re-assembly_contigs.fa_assembly.RAST.CDS.1447 | -
O-phospho-L-homoserine phosphate-lyase (adding water;L-threonine-forming) | H2O + O-Phospho-L-homoserine → Phosphate + L-Threonine | cytosol | 4.2.3.1, 4.2.99.2 | bin6_SPAdes_re-assembly_contigs.fa_assembly.RAST.CDS.1545_mRNA and bin6_SPAdes_re-assembly_contigs.fa_assembly.RAST.CDS.1545 | -
L-Threonine:NAD+ oxidoreductase | NAD + L-Threonine ⇌ NADH + H+ + L-2-Amino-acetoacetate | cytosol | 1.1.1.103 | bin6_SPAdes_re-assembly_contigs.fa_assembly.RAST.CDS.177 | -
L-threonine acetaldehyde-lyase (glycine-forming) | L-Threonine ⇌ Glycine + Acetaldehyde | cytosol | 4.1.2.5 | bin6_SPAdes_re-assembly_contigs.fa_assembly.RAST.CDS.1347_mRNA and bin6_SPAdes_re-assembly_contigs.fa_assembly.RAST.CDS.1347 | -
5,10-Methylenetetrahydrofolate:glycine hydroxymethyltransferase | H2O + Glycine + 5-10-Methylenetetrahydrofolate ⇌ L-Serine + Tetrahydrofolate | cytosol | 2.1.2.1 | bin6_SPAdes_re-assembly_contigs.fa_assembly.RAST.CDS.1593 and bin6_SPAdes_re-assembly_contigs.fa_assembly.RAST.CDS.1593_mRNA | -
L-serine ammonia-lyase | L-Serine → NH3 + Pyruvate | cytosol | 4.3.1.19, 4.3.1.17 | bin6_SPAdes_re-assembly_contigs.fa_assembly.RAST.CDS.918 and bin6_SPAdes_re-assembly_contigs.fa_assembly.RAST.CDS.918_mRNA and bin6_SPAdes_re-assembly_contigs.fa_assembly.RAST.CDS.919 and bin6_SPAdes_re-assembly_contigs.fa_assembly.RAST.CDS.919_mRNA | -
S-aminomethyldihydrolipoylprotein:(6S)-tetrahydrofolate aminomethyltransferase (ammonia-forming) | Tetrahydrofolate + S-Aminomethyldihydrolipoylprotein → NH3 + 5-10-Methylenetetrahydrofolate + Dihydrolipolprotein | cytosol | 2.1.2.10 | bin6_SPAdes_re-assembly_contigs.fa_assembly.RAST.CDS.547 and bin6_SPAdes_re-assembly_contigs.fa_assembly.RAST.CDS.547_mRNA | -
glycine:lipoylprotein oxidoreductase (decarboxylating and acceptor-aminomethylating) | Glycine + H+ + Lipoylprotein → CO2 + S-Aminomethyldihydrolipoylprotein | cytosol | 1.4.4.2 | (bin6_SPAdes_re-assembly_contigs.fa_assembly.RAST.CDS.1615_mRNA and bin6_SPAdes_re-assembly_contigs.fa_assembly.RAST.CDS.1615) or (bin6_SPAdes_re-assembly_contigs.fa_assembly.RAST.CDS.1616_mRNA and bin6_SPAdes_re-assembly_contigs.fa_assembly.RAST.CDS.1616) | -
L-Allothreonine acetaldehyde-lyase | L-Allothreonine ⇌ Glycine + Acetaldehyde | cytosol | 4.1.2.49, 4.1.2.48, 4.1.2.5 | bin6_SPAdes_re-assembly_contigs.fa_assembly.RAST.CDS.1347_mRNA and bin6_SPAdes_re-assembly_contigs.fa_assembly.RAST.CDS.1347 | -
Acetyl-CoA:glycine C-acetyltransferase | Acetyl-CoA + Glycine → CoA + L-2-Amino-acetoacetate | cytosol | 2.3.1.29 | bin6_SPAdes_re-assembly_contigs.fa_assembly.RAST.CDS.178_mRNA and bin6_SPAdes_re-assembly_contigs.fa_assembly.RAST.CDS.178 | -
Succinyl-CoA:glycine C-succinyl-transferase(decarboxylating) | Glycine + H+ + Succinyl-CoA → CoA + CO2 + 5-Aminolevulinate | cytosol | 2.3.1.37 | - | -
L-threonine ammonia-lyase (2-oxobutanoate-forming) | L-Threonine → NH3 + 2-Oxobutyrate | cytosol | 4.3.1.19 | - | -
3-Phospho-D-glycerate:NAD+ 2-oxidoreductase | NAD + 3-Phosphoglycerate ⇌ NADH + H+ + 3-Phosphonooxypyruvate | cytosol | 1.1.1.95 | bin6_SPAdes_re-assembly_contigs.fa_assembly.RAST.CDS.915_mRNA and bin6_SPAdes_re-assembly_contigs.fa_assembly.RAST.CDS.303 and bin6_SPAdes_re-assembly_contigs.fa_assembly.RAST.CDS.303_mRNA and bin6_SPAdes_re-assembly_contigs.fa_assembly.RAST.CDS.909_mRNA and bin6_SPAdes_re-assembly_contigs.fa_assembly.RAST.CDS.909 and bin6_SPAdes_re-assembly_contigs.fa_assembly.RAST.CDS.915 | -
3-Phosphoserine:2-oxoglutarate aminotransferase | 2-Oxoglutarate + phosphoserine ⇌ L-Glutamate + 3-Phosphonooxypyruvate | cytosol | 2.6.1.52 | bin6_SPAdes_re-assembly_contigs.fa_assembly.RAST.CDS.910_mRNA and bin6_SPAdes_re-assembly_contigs.fa_assembly.RAST.CDS.910 | -
choline dehydrogenase | NAD + Choline ⇌ NADH + H+ + Betaine aldehyde | cytosol | 1.1.1.1 | bin6_SPAdes_re-assembly_contigs.fa_assembly.RAST.CDS.921 | -

Genes: bin6_SPAdes_re-assembly_contigs.fa_assembly.RAST.CDS.918, bin6_SPAdes_re-assembly_contigs.fa_assembly.RAST.CDS.918_mRNA, bin6_SPAdes_re-assembly_contigs.fa_assembly.RAST.CDS.919, bin6_SPAdes_re-assembly_contigs.fa_assembly.RAST.CDS.919_mRNA, bin6_SPAdes_re-assembly_contigs.fa_assembly.RAST.CDS.1643, bin6_SPAdes_re-assembly_contigs.fa_assembly.RAST.CDS.1643_mRNA, bin6_SPAdes_re-assembly_contigs.fa_assembly.RAST.CDS.1593, bin6_SPAdes_re-assembly_contigs.fa_assembly.RAST.CDS.1593_mRNA, bin6_SPAdes_re-assembly_contigs.fa_assembly.RAST.CDS.1447_mRNA, bin6_SPAdes_re-assembly_contigs.fa_assembly.RAST.CDS.1447, bin6_SPAdes_re-assembly_contigs.fa_assembly.RAST.CDS.1545_mRNA, bin6_SPAdes_re-assembly_contigs.fa_assembly.RAST.CDS.1545, bin6_SPAdes_re-assembly_contigs.fa_assembly.RAST.CDS.1615_mRNA, bin6_SPAdes_re-assembly_contigs.fa_assembly.RAST.CDS.1615, bin6_SPAdes_re-assembly_contigs.fa_assembly.RAST.CDS.1616_mRNA, bin6_SPAdes_re-assembly_contigs.fa_assembly.RAST.CDS.1616, bin6_SPAdes_re-assembly_contigs.fa_assembly.RAST.CDS.915_mRNA, bin6_SPAdes_re-assembly_contigs.fa_assembly.RAST.CDS.303, bin6_SPAdes_re-assembly_contigs.fa_assembly.RAST.CDS.303_mRNA, bin6_SPAdes_re-assembly_contigs.fa_assembly.RAST.CDS.909_mRNA, bin6_SPAdes_re-assembly_contigs.fa_assembly.RAST.CDS.909, bin6_SPAdes_re-assembly_contigs.fa_assembly.RAST.CDS.915, bin6_SPAdes_re-assembly_contigs.fa_assembly.RAST.CDS.547, bin6_SPAdes_re-assembly_contigs.fa_assembly.RAST.CDS.547_mRNA, bin6_SPAdes_re-assembly_contigs.fa_assembly.RAST.CDS.177, bin6_SPAdes_re-assembly_contigs.fa_assembly.RAST.CDS.1347_mRNA, bin6_SPAdes_re-assembly_contigs.fa_assembly.RAST.CDS.1347, bin6_SPAdes_re-assembly_contigs.fa_assembly.RAST.CDS.921, bin6_SPAdes_re-assembly_contigs.fa_assembly.RAST.CDS.178_mRNA, bin6_SPAdes_re-assembly_contigs.fa_assembly.RAST.CDS.178, bin6_SPAdes_re-assembly_contigs.fa_assembly.RAST.CDS.910_mRNA, bin6_SPAdes_re-assembly_contigs.fa_assembly.RAST.CDS.910